A KEGG organism pathway
Organism: Streptococcus suis D12 (serotype 9) (Prokaryotes > Bacteria > Bacilli > Streptococcus)
Derived from the reference map by orthology, which does not show that the pathway is active here.

Reaction sequence 1
(1) ADP => dADP. dADP + Thioredoxin disulfide + H2O <=> Thioredoxin + ADP (R02017, EC 1.17.4.1). Catalysed by ribonucleoside-diphosphate reductase alpha chain: SSUD12_0728; ribonucleoside-diphosphate reductase beta chain: nrdF (SSUD12_0727).
(2) dADP <=> dATP. ATP + dADP <=> ADP + dATP (R01137, EC 2.7.4.6). Catalysed by nucleoside-diphosphate kinase: ndk (SSUD12_0949).
(3) New starting compound: GDP => dGDP. dGDP + Thioredoxin disulfide + H2O <=> GDP + Thioredoxin (R02019, EC 1.17.4.1). Catalysed by ribonucleoside-diphosphate reductase alpha chain: SSUD12_0728; ribonucleoside-diphosphate reductase beta chain: nrdF.
(4) dGDP <=> dGTP. ATP + dGDP <=> ADP + dGTP (R01857, EC 2.7.4.6). Catalysed by nucleoside-diphosphate kinase: ndk.
(5) New starting compound: CDP => dCDP. dCDP + Thioredoxin disulfide + H2O <=> Thioredoxin + CDP (R02024, EC 1.17.4.1). Catalysed by ribonucleoside-diphosphate reductase alpha chain: SSUD12_0728; ribonucleoside-diphosphate reductase beta chain: nrdF.
(6) dCDP <=> dCTP. ATP + dCDP <=> ADP + dCTP (R02326, EC 2.7.4.6). Catalysed by nucleoside-diphosphate kinase: ndk.
(7) New starting compound: UDP <=> dUDP. dUDP + Thioredoxin disulfide + H2O <=> Thioredoxin + UDP (R02018, EC 1.17.4.1). Catalysed by ribonucleoside-diphosphate reductase alpha chain: SSUD12_0728; ribonucleoside-diphosphate reductase beta chain: nrdF.
(8) dUDP <=> dUTP. ATP + dUDP <=> ADP + dUTP (R02331, EC 2.7.4.6). Catalysed by nucleoside-diphosphate kinase: ndk.

Reaction sequence 2
(1) UDP <=> dUDP. Reaction R02018 (SSUD12_0728, nrdF), as in step 7 of reaction sequence 1.
(2) dUDP <=> dUTP. Reaction R02331 (ndk), as in step 8 of reaction sequence 1.
(3) dUTP => dUMP. dUTP + H2O <=> dUMP + Diphosphate (R02100, EC 3.6.1.23). Catalysed by dUTP diphosphatase: SSUD12_2004.
(4) dUMP => dTMP. dUMP + 5,10-Methylenetetrahydrofolate <=> Dihydrofolate + dTMP (R02101, EC 2.1.1.45). Catalysed by thymidylate synthase: thyA (SSUD12_0954).
(5) dTMP => dTDP. ATP + dTMP <=> ADP + dTDP (R02094, EC 2.7.4.9). Catalysed by dTMP kinase: SSUD12_1140.
(6) dTDP <=> dTTP. ATP + dTDP <=> ADP + dTTP (R02093, EC 2.7.4.6). Catalysed by nucleoside-diphosphate kinase: ndk.

Reaction sequence 3
(1) IMP => Xanthosine 5'-phosphate. IMP + NAD+ + H2O <=> Xanthosine 5'-phosphate + NADH + H+ (R01130, EC 1.1.1.205). Catalysed by IMP dehydrogenase: SSUD12_2155.
(2) Xanthosine 5'-phosphate => GMP. ATP + Xanthosine 5'-phosphate + Ammonia <=> AMP + Diphosphate + GMP (R01230, EC 6.3.5.2). Catalysed by GMP synthase (glutamine-hydrolysing): guaA (SSUD12_0929). Alternatively: ATP + Xanthosine 5'-phosphate + L-Glutamine + H2O <=> AMP + Diphosphate + GMP + L-Glutamate (R01231, EC 6.3.5.2). Catalysed by GMP synthase (glutamine-hydrolysing): guaA.
(3) GMP <=> GDP. ATP + GMP <=> ADP + GDP (R00332, EC 2.7.4.8). Catalysed by guanylate kinase: gmk (SSUD12_0399).
(4) GDP <=> GTP. ATP + GDP <=> ADP + GTP (R00330, EC 2.7.4.6). Catalysed by nucleoside-diphosphate kinase: ndk.

Reaction sequence 4
(1) UMP <=> UDP. ATP + UMP <=> ADP + UDP (R00158, EC 2.7.4.22). Catalysed by uridylate kinase: pyrH (SSUD12_0626).
(2) UDP <=> UTP. ATP + UDP <=> ADP + UTP (R00156, EC 2.7.4.6). Catalysed by nucleoside-diphosphate kinase: ndk.
(3) UTP => CTP. ATP + UTP + Ammonia <=> ADP + Orthophosphate + CTP (R00571, EC 6.3.4.2). Catalysed by CTP synthase: pyrG (SSUD12_0325). Alternatively: ATP + UTP + L-Glutamine + H2O <=> ADP + Orthophosphate + CTP + L-Glutamate (R00573, EC 6.3.4.2). Catalysed by CTP synthase: pyrG.
(4) CTP <=> CDP. ATP + CDP <=> ADP + CTP (R00570, EC 2.7.4.6). Catalysed by nucleoside-diphosphate kinase: ndk.

Reaction sequence 5
(1) IMP => N6-(1,2-Dicarboxyethyl)-AMP. GTP + IMP + L-Aspartate <=> GDP + Orthophosphate + N6-(1,2-Dicarboxyethyl)-AMP (R01135, EC 6.3.4.4). Catalysed by adenylosuccinate synthase: SSUD12_1936.
(2) N6-(1,2-Dicarboxyethyl)-AMP => AMP. N6-(1,2-Dicarboxyethyl)-AMP <=> Fumarate + AMP (R01083, EC 4.3.2.2). Catalysed by adenylosuccinate lyase: SSUD12_0044.
(3) AMP <=> ADP. ATP + AMP <=> 2 ADP (R00127, EC 2.7.4.3). Catalysed by adenylate kinase: adk (SSUD12_0096).
(4) ADP <=> ATP. ATP + NDP <=> ADP + Nucleoside triphosphate (R00331, EC 2.7.4.6). Catalysed by nucleoside-diphosphate kinase: ndk.

Reaction sequence 6 (genes listed for only part of it)
(1) AMP => IMP. Reaction R00181. No gene is listed for this step.
(2) IMP => Inosine. IMP + H2O <=> Inosine + Orthophosphate (R01126, EC 3.1.3.5). Catalysed by 5'-nucleotidase: SSUD12_1495; 2',3'-cyclic-nucleotide 2'-phosphodiesterase / 3'-nucleotidase / 5'-nucleotidase: sntC (SSUD12_0883); 5'-nucleotidase / UDP-sugar diphosphatase: SSUD12_2082.
(3) From the substrate of step 1: AMP => Adenosine. AMP + H2O <=> Adenosine + Orthophosphate (R00183, EC 3.1.3.5). Catalysed by 5'-nucleotidase: SSUD12_1495; 2',3'-cyclic-nucleotide 2'-phosphodiesterase / 3'-nucleotidase / 5'-nucleotidase: sntC; 5'-nucleotidase / UDP-sugar diphosphatase: SSUD12_2082.
(4) Adenosine => Inosine. Adenosine + H2O <=> Inosine + Ammonia (R01560, EC 3.5.4.4). Catalysed by adenosine deaminase: SSUD12_1399.
(5) Inosine <=> Hypoxanthine. Inosine + Orthophosphate <=> Hypoxanthine + alpha-D-Ribose 1-phosphate (R01863, EC 2.4.2.1). Catalysed by purine-nucleoside phosphorylase: SSUD12_1424; purine-nucleoside phosphorylase: deoD (SSUD12_1423).
(6) Hypoxanthine => Xanthine. Reaction R01768 or R01769. No gene is listed for this step.
(7) Xanthine => Urate. Reaction R02103 or R02107. No gene is listed for this step.

Reaction sequence 7 (genes listed for only part of it)
(1) GMP => Guanosine. GMP + H2O <=> Guanosine + Orthophosphate (R01227, EC 3.1.3.5). Catalysed by 5'-nucleotidase: SSUD12_1495; 2',3'-cyclic-nucleotide 2'-phosphodiesterase / 3'-nucleotidase / 5'-nucleotidase: sntC; 5'-nucleotidase / UDP-sugar diphosphatase: SSUD12_2082.
(2) Guanosine <=> Guanine. Guanosine + Orthophosphate <=> Guanine + alpha-D-Ribose 1-phosphate (R02147, EC 2.4.2.1). Catalysed by purine-nucleoside phosphorylase: SSUD12_1424; purine-nucleoside phosphorylase: deoD.
(3) Guanine => Xanthine. Reaction R01676. No gene is listed for this step.
(4) Xanthine => Urate. Reaction R02103 or R02107. No gene is listed for this step.

Further reactions
Adenine <=> AMP. AMP + Diphosphate <=> Adenine + 5-Phospho-alpha-D-ribose 1-diphosphate (R00190, EC 2.4.2.7). Catalysed by adenine phosphoribosyltransferase: SSUD12_0646, SSUD12_1343.
Hypoxanthine => IMP. IMP + Diphosphate <=> Hypoxanthine + 5-Phospho-alpha-D-ribose 1-diphosphate (R01132, EC 2.4.2.8). Catalysed by hypoxanthine phosphoribosyltransferase: hpt (SSUD12_0014).
GMP => IMP. IMP + Ammonia + NADP+ <=> GMP + NADPH + H+ (R01134, EC 1.7.1.7). Catalysed by GMP reductase: SSUD12_0971.
dGMP => Deoxyguanosine. dGMP + H2O <=> Deoxyguanosine + Orthophosphate (R01968, EC 3.1.3.5). Catalysed by 5'-nucleotidase: SSUD12_1495; 2',3'-cyclic-nucleotide 2'-phosphodiesterase / 3'-nucleotidase / 5'-nucleotidase: sntC; 5'-nucleotidase / UDP-sugar diphosphatase: SSUD12_2082.
Deoxyguanosine <=> Guanine. Deoxyguanosine + Orthophosphate <=> Guanine + 2-Deoxy-D-ribose 1-phosphate (R01969, EC 2.4.2.1). Catalysed by purine-nucleoside phosphorylase: SSUD12_1424; purine-nucleoside phosphorylase: deoD.
Guanine => GMP. GMP + Diphosphate <=> Guanine + 5-Phospho-alpha-D-ribose 1-diphosphate (R01229, EC 2.4.2.22, 2.4.2.8). Catalysed by hypoxanthine phosphoribosyltransferase: hpt; xanthine phosphoribosyltransferase: SSUD12_1906.
dGMP <=> dGDP. ATP + dGMP <=> ADP + dGDP (R02090, EC 2.7.4.8). Catalysed by guanylate kinase: gmk.
Uracil => UMP. UMP + Diphosphate <=> Uracil + 5-Phospho-alpha-D-ribose 1-diphosphate (R00966, EC 2.4.2.9). Catalysed by uracil phosphoribosyltransferase: upp (SSUD12_1507); pyrimidine operon attenuation protein / uracil phosphoribosyltransferase: SSUD12_1012.
UMP => Uridine. UMP + H2O <=> Uridine + Orthophosphate (R00963, EC 3.1.3.5, 3.1.3.-). Catalysed by 5'-nucleotidase: SSUD12_1495; 2',3'-cyclic-nucleotide 2'-phosphodiesterase / 3'-nucleotidase / 5'-nucleotidase: sntC; 5'-nucleotidase / UDP-sugar diphosphatase: SSUD12_2082; pyrimidine 5'-nucleotidase: SSUD12_1080.
Uridine => UMP. ATP + Uridine <=> ADP + UMP (R00964, EC 2.7.1.48). Catalysed by uridine kinase: SSUD12_1589.
Uridine => UMP. GTP + Uridine <=> GDP + UMP (R00968, EC 2.7.1.48). Catalysed by uridine kinase: SSUD12_1589.
Uridine <=> Uracil. Uridine + Orthophosphate <=> Uracil + alpha-D-Ribose 1-phosphate (R01876, EC 2.4.2.2). Catalysed by pyrimidine-nucleoside phosphorylase: SSUD12_0828.
CMP => Cytidine. CMP + H2O <=> Cytidine + Orthophosphate (R00511, EC 3.1.3.5, 3.1.3.-). Catalysed by 5'-nucleotidase: SSUD12_1495; 2',3'-cyclic-nucleotide 2'-phosphodiesterase / 3'-nucleotidase / 5'-nucleotidase: sntC; 5'-nucleotidase / UDP-sugar diphosphatase: SSUD12_2082; pyrimidine 5'-nucleotidase: SSUD12_1080.
Cytidine => CMP. ATP + Cytidine <=> ADP + CMP (R00513, EC 2.7.1.48). Catalysed by uridine kinase: SSUD12_1589.
CMP <=> CDP. ATP + CMP <=> ADP + CDP (R00512, EC 2.7.4.25). Catalysed by CMP/dCMP kinase: cmk (SSUD12_0681).
Cytidine => CMP. GTP + Cytidine <=> GDP + CMP (R00517, EC 2.7.1.48). Catalysed by uridine kinase: SSUD12_1589.
Cytidine => Uridine. Cytidine + H2O <=> Uridine + Ammonia (R01878, EC 3.5.4.5). Catalysed by cytidine deaminase: SSUD12_0830.
Cytidine <=> Cytosine. Cytidine + Orthophosphate <=> Cytosine + alpha-D-Ribose 1-phosphate (R02296, EC 2.4.2.2). Catalysed by pyrimidine-nucleoside phosphorylase: SSUD12_0828.
dCMP => dUMP. dCMP + H2O <=> dUMP + Ammonia (R01663, EC 3.5.4.12). Catalysed by dCMP deaminase: SSUD12_1580.
dUMP => dUDP. ATP + dUMP <=> ADP + dUDP (R02098, EC 2.7.4.9). Catalysed by dTMP kinase: SSUD12_1140.
dUMP => Deoxyuridine. dUMP + H2O <=> Deoxyuridine + Orthophosphate (R02102, EC 3.1.3.5, 3.1.3.-). Catalysed by 5'-nucleotidase: SSUD12_1495; 2',3'-cyclic-nucleotide 2'-phosphodiesterase / 3'-nucleotidase / 5'-nucleotidase: sntC; 5'-nucleotidase / UDP-sugar diphosphatase: SSUD12_2082; pyrimidine 5'-nucleotidase: SSUD12_1080.
Deoxyuridine => dUMP. ATP + Deoxyuridine <=> ADP + dUMP (R02099, EC 2.7.1.21). Catalysed by thymidine kinase: tdk (SSUD12_0944).
dCMP => Deoxycytidine. dCMP + H2O <=> Deoxycytidine + Orthophosphate (R01664, EC 3.1.3.5, 3.1.3.-). Catalysed by 5'-nucleotidase: SSUD12_1495; 2',3'-cyclic-nucleotide 2'-phosphodiesterase / 3'-nucleotidase / 5'-nucleotidase: sntC; 5'-nucleotidase / UDP-sugar diphosphatase: SSUD12_2082; pyrimidine 5'-nucleotidase: SSUD12_1080.
dCMP <=> dCDP. ATP + dCMP <=> ADP + dCDP (R01665, EC 2.7.4.25). Catalysed by CMP/dCMP kinase: cmk.
Deoxycytidine => Deoxyuridine. Deoxycytidine + H2O <=> Deoxyuridine + Ammonia (R02485, EC 3.5.4.5). Catalysed by cytidine deaminase: SSUD12_0830.
dTMP => Thymidine. dTMP + H2O <=> Thymidine + Orthophosphate (R01569, EC 3.1.3.5, 3.1.3.-). Catalysed by 5'-nucleotidase: SSUD12_1495; 2',3'-cyclic-nucleotide 2'-phosphodiesterase / 3'-nucleotidase / 5'-nucleotidase: sntC; 5'-nucleotidase / UDP-sugar diphosphatase: SSUD12_2082; pyrimidine 5'-nucleotidase: SSUD12_1080.
Thymidine => dTMP. ATP + Thymidine <=> ADP + dTMP (R01567, EC 2.7.1.21). Catalysed by thymidine kinase: tdk.
Thymidine <=> Thymine. Thymidine + Orthophosphate <=> Thymine + 2-Deoxy-D-ribose 1-phosphate (R01570, EC 2.4.2.2). Catalysed by pyrimidine-nucleoside phosphorylase: SSUD12_0828.
dTTP => dTMP. dTTP + H2O <=> dTMP + Diphosphate (R11323, EC 3.6.1.-). Catalysed by nucleoside triphosphate pyrophosphatase: SSUD12_0884.
Adenosine <=> Adenine. Adenosine + Orthophosphate <=> Adenine + alpha-D-Ribose 1-phosphate (R01561, EC 2.4.2.1). Catalysed by purine-nucleoside phosphorylase: SSUD12_1424; purine-nucleoside phosphorylase: deoD.
Xanthine => Xanthosine 5'-phosphate. Xanthosine 5'-phosphate + Diphosphate <=> Xanthine + 5-Phospho-alpha-D-ribose 1-diphosphate (R02142, EC 2.4.2.22, 2.4.2.8). Catalysed by hypoxanthine phosphoribosyltransferase: hpt; xanthine phosphoribosyltransferase: SSUD12_1906.
Xanthosine 5'-phosphate => Xanthosine. Xanthosine 5'-phosphate + H2O <=> Xanthosine + Orthophosphate (R02719, EC 3.1.3.5). Catalysed by 5'-nucleotidase: SSUD12_1495; 2',3'-cyclic-nucleotide 2'-phosphodiesterase / 3'-nucleotidase / 5'-nucleotidase: sntC; 5'-nucleotidase / UDP-sugar diphosphatase: SSUD12_2082.
Xanthosine <=> Xanthine. Xanthosine + Orthophosphate <=> Xanthine + alpha-D-Ribose 1-phosphate (R02297, EC 2.4.2.1). Catalysed by purine-nucleoside phosphorylase: SSUD12_1424; purine-nucleoside phosphorylase: deoD.
ATP => dATP. ATP + Formate <=> dATP + CO2 + H2O (R11634, EC 1.1.98.6). Catalysed by ribonucleoside-triphosphate reductase (formate): nrdD (SSUD12_2084).
GTP => dGTP. GTP + Formate <=> dGTP + CO2 + H2O (R11633, EC 1.1.98.6). Catalysed by ribonucleoside-triphosphate reductase (formate): nrdD.
UTP => UMP. UTP + H2O <=> UMP + Diphosphate (R00662, EC 3.6.1.-). Catalysed by nucleoside triphosphate pyrophosphatase: SSUD12_0884.
UTP => dUTP. UTP + Formate <=> dUTP + CO2 + H2O (R11635, EC 1.1.98.6). Catalysed by ribonucleoside-triphosphate reductase (formate): nrdD.
CTP => CMP. CTP + H2O <=> CMP + Diphosphate (R00515, EC 3.6.1.-). Catalysed by nucleoside triphosphate pyrophosphatase: SSUD12_0884.
CTP => dCTP. CTP + Formate <=> dCTP + CO2 + H2O (R11636, EC 1.1.98.6). Catalysed by ribonucleoside-triphosphate reductase (formate): nrdD.
XTP => Xanthosine 5'-phosphate. XTP + H2O <=> Xanthosine 5'-phosphate + Diphosphate (R02720, EC 3.6.1.66). Catalysed by XTP/dITP diphosphohydrolase: SSUD12_1682.
dIDP <=> dITP. ATP + dIDP <=> ADP + dITP (R03530, EC 2.7.4.6). Catalysed by nucleoside-diphosphate kinase: ndk.
dITP => 2'-Deoxyinosine 5'-phosphate. dITP + H2O <=> 2'-Deoxyinosine 5'-phosphate + Diphosphate (R03531, EC 3.6.1.66). Catalysed by XTP/dITP diphosphohydrolase: SSUD12_1682.
2'-Deoxyinosine 5'-phosphate => Deoxyinosine. 2'-Deoxyinosine 5'-phosphate + H2O <=> Deoxyinosine + Orthophosphate (R12958, EC 3.1.3.5). Catalysed by 5'-nucleotidase: SSUD12_1495; 2',3'-cyclic-nucleotide 2'-phosphodiesterase / 3'-nucleotidase / 5'-nucleotidase: sntC; 5'-nucleotidase / UDP-sugar diphosphatase: SSUD12_2082.
Deoxyinosine <=> Hypoxanthine. Deoxyinosine + Orthophosphate <=> Hypoxanthine + 2-Deoxy-D-ribose 1-phosphate (R02748, EC 2.4.2.1). Catalysed by purine-nucleoside phosphorylase: SSUD12_1424; purine-nucleoside phosphorylase: deoD.
IDP <=> ITP. ATP + IDP <=> ADP + ITP (R00722, EC 2.7.4.6). Catalysed by nucleoside-diphosphate kinase: ndk.
dAMP <=> dADP. ATP + dAMP <=> ADP + dADP (R01547, EC 2.7.4.3). Catalysed by adenylate kinase: adk.
dAMP => Deoxyadenosine. dAMP + H2O <=> Deoxyadenosine + Orthophosphate (R02088, EC 3.1.3.5). Catalysed by 5'-nucleotidase: SSUD12_1495; 2',3'-cyclic-nucleotide 2'-phosphodiesterase / 3'-nucleotidase / 5'-nucleotidase: sntC; 5'-nucleotidase / UDP-sugar diphosphatase: SSUD12_2082.
Deoxyadenosine => Deoxyinosine. Deoxyadenosine + H2O <=> Deoxyinosine + Ammonia (R02556, EC 3.5.4.4). Catalysed by adenosine deaminase: SSUD12_1399.
Deoxyadenosine <=> Adenine. Deoxyadenosine + Orthophosphate <=> Adenine + 2-Deoxy-D-ribose 1-phosphate (R02557, EC 2.4.2.1). Catalysed by purine-nucleoside phosphorylase: SSUD12_1424; purine-nucleoside phosphorylase: deoD.

The pathway described above: Nucleotide metabolism - Streptococcus suis D12 (serotype 9)
KEGG pathway ssk01232
Class: Pathway map

Modules complete in this genome
Adenine ribonucleotide biosynthesis, IMP => ADP,ATP (M00049)
Guanine ribonucleotide biosynthesis, IMP => GDP,GTP (M00050)
Pyrimidine ribonucleotide biosynthesis, UMP => UDP/UTP,CDP/CTP (M00052)
Deoxyribonucleotide biosynthesis, ADP/GDP/CDP/UDP => dATP/dGTP/dCTP/dUTP (M00053)
Pyrimidine deoxyribonucleotide biosynthesis, UDP => dTTP (M00938)
